EMBL GEMs Tropheryma whipplei str Twist: Murein Biosynthesis
Organism: Tropheryma whipplei str Twist
3 reactions and 3 genes.
The model file names no subsystems; reactions are grouped by the subsystem or pathway that their identifiers have in BiGG, VMH, KEGG or MetaCyc, so a group may be only a fragment of its pathway.

reaction | equation | compartment | EC | gene rule | PMID
Murein polymerizing transglycosylase | 2 Undecaprenyl-diphospho-N-acetylmuramoyl-(N-acetylglucosamine)-L-ala-D-glu-meso-2,6-diaminopimeloyl-D-ala-D-ala [cytosol] => 2 H+ [cytosol] + 2 Undecaprenyl diphosphate [cytosol] + Two linked disacharide pentapeptide murein units (uncrosslinked, middle of chain) [periplasm] | several | - | WP_011102739.1 or WP_011102779.1 or (WP_011096746.1 and WP_011102739.1) | -
Murein crosslinking transpeptidase 1B:(A2pm->A2pm) (periplasm) | Two linked disacharide pentapeptide murein units (uncrosslinked, middle of chain) => D-Alanyl-D-alanine + Two disacharide linked murein units, pentapeptide corsslinked tripeptide (A2pm->A2pm) (middle of chain) | periplasm | - | WP_011102739.1 or WP_011102779.1 | -
Murein L,D-carboxypeptidase (murein5px3p) (periplasm) | H2O + Two disacharide linked murein units, pentapeptide corsslinked tripeptide (A2pm->A2pm) (middle of chain) => D-Alanyl-D-alanine + Two disacharide linked murein units, tripeptide crosslinked tripeptide (A2pm->A2pm) (middle of chain) | periplasm | 3.4.17.13 | - | -